Pathway: Microbial metabolism in diverse environments - Natrinema halophilum (part 2 of 2)
KEGG pathway haly01120
Organism: Natrinema halophilum (Prokaryotes > Archaea > Methanobacteriota > Natrinema)
Derived from the reference map by orthology, which does not show that the pathway is active here.

Further reactions:
- 5,10-Methenyltetrahydrofolate <=> 5,10-Methylenetetrahydrofolate. 5,10-Methylenetetrahydrofolate + NADP+ <=> 5,10-Methenyltetrahydrofolate + NADPH (R01220, EC 1.5.1.5). Catalysed by methylenetetrahydrofolate dehydrogenase (NADP+) / methenyltetrahydrofolate cyclohydrolase: HYG82_01310.
- (2R)-3-Sulfolactate <=> 3-Sulfopyruvate. (2R)-3-Sulfolactate + NAD+ <=> 3-Sulfopyruvate + NADH + H+ (R07136, EC 1.1.1.37). Catalysed by malate dehydrogenase: mdh.
- 5-Carboxy-2-oxohept-3-enedioate <=> 2-Hydroxyhepta-2,4-dienedioate. 5-Carboxy-2-oxohept-3-enedioate <=> 2-Hydroxyhepta-2,4-dienedioate + CO2 (R04380, EC 4.1.1.68). Catalysed by 5-oxopent-3-ene-1,2,5-tricarboxylate decarboxylase / 2-hydroxyhepta-2,4-diene-1,7-dioate isomerase: HYG82_08525.
- 2-Hydroxyhepta-2,4-dienedioate <=> 2-Oxohept-3-enedioate. 2-Oxohept-3-enedioate <=> 2-Hydroxyhepta-2,4-dienedioate (R04134, EC 5.3.3.-). Catalysed by 5-oxopent-3-ene-1,2,5-tricarboxylate decarboxylase / 2-hydroxyhepta-2,4-diene-1,7-dioate isomerase: HYG82_08525.
- 2-Hydroxycyclohexane-1-carbonyl-CoA <=> 2-Oxocyclohexane-1-carbonyl-CoA. 2-Hydroxycyclohexane-1-carbonyl-CoA + NAD+ <=> 2-Oxocyclohexane-1-carbonyl-CoA + NADH + H+ (R05582, EC 1.1.1.-). Catalysed by 2-hydroxycyclohexanecarboxyl-CoA dehydrogenase: HYG82_15560.
- Oxaloacetate <=> Phosphoenolpyruvate. ATP + Oxaloacetate <=> ADP + Phosphoenolpyruvate + CO2 (R00341, EC 4.1.1.49). Catalysed by phosphoenolpyruvate carboxykinase (ATP): HYG82_19245.
- (S)-Malate <=> Pyruvate + CO2. (S)-Malate + NADP+ <=> Pyruvate + CO2 + NADPH + H+ (R00216, EC 1.1.1.40). Catalysed by malate dehydrogenase (oxaloacetate-decarboxylating)(NADP+): HYG82_07040.
- Ectoine <=> N(alpha)-Acetyl-L-2,4-diaminobutyrate. Ectoine + H2O <=> N(alpha)-Acetyl-L-2,4-diaminobutyrate (R09800, EC 3.5.4.44). Catalysed by ectoine hydrolase: HYG82_09925.
- Nitrite <=> Nitric oxide. Nitric oxide + H2O + Ferricytochrome c <=> Nitrite + Ferrocytochrome c + H+ (R00783, EC 1.7.2.1). Catalysed by nitrite reductase (NO-forming): nirK (HYG82_01720), nirK (HYG82_10045).
- Nitrite <=> Nitric oxide. Nitric oxide + H2O + Oxidized azurin <=> Nitrite + Reduced azurin + H+ (R00785, EC 1.7.2.1). Catalysed by nitrite reductase (NO-forming): nirK.
- Nitric oxide <=> Nitrous oxide. 2 Nitric oxide + 2 Ferrocytochrome c + 2 H+ <=> Nitrous oxide + 2 Ferricytochrome c + H2O (R00294, EC 1.7.2.5). Catalysed by nitric oxide reductase subunit B: HYG82_12810.
- Acetaldehyde <=> Acetate. Acetaldehyde + NAD+ + H2O <=> Acetate + NADH + H+ (R00710, EC 1.2.1.3). Catalysed by aldehyde dehydrogenase (NAD+): HYG82_00685, HYG82_03270, HYG82_06650, HYG82_15425, HYG82_21540.
- Acetate <=> Acetyl-CoA. ATP + Acetate + CoA <=> ADP + Acetyl-CoA + Orthophosphate (R00229, EC 6.2.1.13). Catalysed by acetate---CoA ligase (ADP-forming): HYG82_00855.
- Pyruvate <=> Phosphoenolpyruvate. ATP + Pyruvate <=> ADP + Phosphoenolpyruvate (R00200, EC 2.7.1.40). Catalysed by pyruvate kinase: pyk (HYG82_19530).
- Phosphoenolpyruvate <=> Enolpyruvoyl-2-diphospho-5'-guanosine. Phosphoenolpyruvate + GTP <=> Enolpyruvoyl-2-diphospho-5'-guanosine + Diphosphate (R12646, EC 2.7.7.105). Catalysed by 2-phospho-L-lactate/phosphoenolpyruvate guanylyltransferase: cofC.
- Enolpyruvoyl-2-diphospho-5'-guanosine + 7,8-Didemethyl-8-hydroxy-5-deazariboflavin <=> Dehydro coenzyme F420-0. Enolpyruvoyl-2-diphospho-5'-guanosine + 7,8-Didemethyl-8-hydroxy-5-deazariboflavin <=> GMP + Dehydro coenzyme F420-0 (R12648, EC 2.7.8.28). Catalysed by LPPG:FO 2-phospho-L-lactate transferase: cofD.
- Pyruvate <=> Acetyl-CoA. Pyruvate + CoA + NAD+ <=> Acetyl-CoA + CO2 + NADH + H+ (R00209, EC 1.2.1.104). Catalysed by pyruvate dehydrogenase E1 component subunit alpha: pdhA (HYG82_11515), pdhA (HYG82_12300); pyruvate dehydrogenase E1 component subunit beta: HYG82_12295; dihydrolipoyl dehydrogenase: HYG82_12285; pyruvate dehydrogenase E2 component (dihydrolipoyllysine-residue acetyltransferase): HYG82_12290.
- Succinate semialdehyde <=> Succinate. Succinate semialdehyde + NAD+ + H2O <=> Succinate + NADH + H+ (R00713, EC 1.2.1.16). Catalysed by succinate-semialdehyde dehydrogenase / glutarate-semialdehyde dehydrogenase: HYG82_03210, HYG82_12785.
- Succinate semialdehyde <=> Succinate. Succinate semialdehyde + NADP+ + H2O <=> Succinate + NADPH + H+ (R00714, EC 1.2.1.16, 1.2.1.79). Catalysed by succinate-semialdehyde dehydrogenase / glutarate-semialdehyde dehydrogenase: HYG82_03210, HYG82_12785.
- (S)-3-Hydroxybutanoyl-CoA <=> Acetoacetyl-CoA. (S)-3-Hydroxybutanoyl-CoA + NADP+ <=> Acetoacetyl-CoA + NADPH + H+ (R01976, EC 1.1.1.157). Catalysed by 3-hydroxybutyryl-CoA dehydrogenase: HYG82_00780, HYG82_15625.
- L-Glutamate <=> L-Glutamine. 2 L-Glutamate + 2 Oxidized ferredoxin <=> L-Glutamine + 2-Oxoglutarate + 2 Reduced ferredoxin + 2 H+ (R00021, EC 1.4.7.1). Catalysed by glutamate synthase (ferredoxin): gltB (HYG82_11285).
- L-Glutamate <=> 2-Oxoglutarate. L-Glutamate + NAD+ + H2O <=> 2-Oxoglutarate + Ammonia + NADH + H+ (R00243, EC 1.4.1.3). Catalysed by glutamate dehydrogenase (NAD(P)+): HYG82_00710, HYG82_09920, HYG82_16690.
- 2-Oxoglutarate <=> Succinyl-CoA. 2-Oxoglutarate + CoA + NAD+ <=> Succinyl-CoA + CO2 + NADH + H+ (R08549, EC 1.2.1.105). Catalysed by dihydrolipoyl dehydrogenase: HYG82_12285.
- 4-Aminobutanoate <=> Succinate semialdehyde. 4-Aminobutanoate + 2-Oxoglutarate <=> Succinate semialdehyde + L-Glutamate (R01648, EC 2.6.1.19). Catalysed by 4-aminobutyrate aminotransferase: HYG82_01270, HYG82_09895; 4-aminobutyrate aminotransferase / (S)-3-amino-2-methylpropionate transaminase / 5-aminovalerate transaminase: HYG82_06645.
- L-Glutamate <=> L-Glutamyl-tRNA(Glu). tRNA(Glu) + L-Glutamate + ATP <=> L-Glutamyl-tRNA(Glu) + Diphosphate + AMP (R05578, EC 6.1.1.17). Catalysed by glutamyl-tRNA synthetase: HYG82_04815.
- L-Glutamyl-tRNA(Glu) <=> (S)-4-Amino-5-oxopentanoate. L-Glutamyl-tRNA(Glu) + NADPH + H+ <=> (S)-4-Amino-5-oxopentanoate + tRNA(Glu) + NADP+ (R04109, EC 1.2.1.70). Catalysed by glutamyl-tRNA reductase: hemA (HYG82_10365).
- 5-Aminolevulinate <=> Porphobilinogen. 2 5-Aminolevulinate <=> Porphobilinogen + 2 H2O (R00036, EC 4.2.1.24). Catalysed by porphobilinogen synthase: hemB (HYG82_12790).
- Porphobilinogen <=> Hydroxymethylbilane. 4 Porphobilinogen + H2O <=> Hydroxymethylbilane + 4 Ammonia (R00084, EC 2.5.1.61). Catalysed by hydroxymethylbilane synthase: hemC (HYG82_12820).
- Hydroxymethylbilane <=> Uroporphyrinogen III. Hydroxymethylbilane <=> Uroporphyrinogen III + H2O (R03165, EC 4.2.1.75). Catalysed by uroporphyrinogen-III synthase: HYG82_12830.
- Uroporphyrinogen III <=> Precorrin 2. 2 S-Adenosyl-L-methionine + Uroporphyrinogen III <=> 2 S-Adenosyl-L-homocysteine + Precorrin 2 (R03194, EC 2.1.1.107). Catalysed by uroporphyrin-III C-methyltransferase: cobA (HYG82_12825).
- 3-Phospho-D-glycerate <=> 3-Phosphonooxypyruvate. 3-Phospho-D-glycerate + NAD+ <=> 3-Phosphonooxypyruvate + NADH + H+ (R01513, EC 1.1.1.95). Catalysed by D-3-phosphoglycerate dehydrogenase / 2-oxoglutarate reductase: serA (HYG82_13880).
- D-Glyceraldehyde 3-phosphate <=> 3-Phospho-D-glycerate. D-Glyceraldehyde 3-phosphate + NADP+ + H2O <=> 3-Phospho-D-glycerate + NADPH + H+ (R01058, EC 1.2.1.90). Catalysed by glyceraldehyde-3-phosphate dehydrogenase [NAD(P)+]: HYG82_00810.
- D-Glyceraldehyde 3-phosphate <=> 3-Phospho-D-glycerate. D-Glyceraldehyde 3-phosphate + NAD+ + H2O <=> 3-Phospho-D-glycerate + NADH + H+ (R10860, EC 1.2.1.90). Catalysed by glyceraldehyde-3-phosphate dehydrogenase [NAD(P)+]: HYG82_00810.
- Glycerone phosphate <=> Methylglyoxal. Glycerone phosphate <=> Methylglyoxal + Orthophosphate (R01016, EC 4.2.3.3). Catalysed by methylglyoxal synthase: HYG82_07880.
- D-Ribose 5-phosphate <=> 5-Phospho-alpha-D-ribose 1-diphosphate. ATP + D-Ribose 5-phosphate <=> AMP + 5-Phospho-alpha-D-ribose 1-diphosphate (R01049, EC 2.7.6.1). Catalysed by ribose-phosphate pyrophosphokinase: HYG82_13790.
- L-Serine <=> O-Acetyl-L-serine. L-Serine + Acetyl-CoA <=> O-Acetyl-L-serine + CoA (R00586, EC 2.3.1.30). Catalysed by serine O-acetyltransferase: cysE (HYG82_13195).
- Hydrogen sulfide + O-Acetyl-L-serine <=> Acetate + L-Cysteine. O-Acetyl-L-serine + Hydrogen sulfide <=> L-Cysteine + Acetate (R00897, EC 2.5.1.47). Catalysed by cysteine synthase: HYG82_01180.
- L-Serine <=> 5,10-Methylenetetrahydromethanopterin. L-Serine + 5,6,7,8-Tetrahydromethanopterin <=> 5,10-Methylenetetrahydromethanopterin + Glycine + H2O (R09099, EC 2.1.2.1). Catalysed by glycine hydroxymethyltransferase: HYG82_01325.
- 2-Phospho-D-glycerate <=> 3-Phospho-D-glycerate (R01518, EC 5.4.2.12). Catalysed by 2,3-bisphosphoglycerate-independent phosphoglycerate mutase: gpmI (HYG82_16875).
- alpha-D-Glucose 6-phosphate <=> beta-D-Fructose 6-phosphate (R02740, EC 5.3.1.9). Catalysed by glucose-6-phosphate isomerase: HYG82_16080.
- Formate <=> CO2. Formate + Coenzyme F420 <=> CO2 + Reduced coenzyme F420 (R10797, EC 1.17.98.3). Catalysed by formate dehydrogenase (coenzyme F420) alpha subunit: fdhF.
- 2,3-Dihydroxytoluene <=> 2-Hydroxy-6-keto-2,4-heptadienoate. 2,3-Dihydroxytoluene + Oxygen <=> 2-Hydroxy-6-keto-2,4-heptadienoate (R04089, EC 1.13.11.2). Catalysed by catechol 2,3-dioxygenase: HYG82_22165.
- Formaldehyde <=> Formate. Formaldehyde + NAD+ + H2O <=> Formate + NADH + H+ (R00604, EC 1.2.1.46). Catalysed by glutathione-independent formaldehyde dehydrogenase: HYG82_06215.
- L-Aspartate 4-semialdehyde <=> (2S,4S)-4-Hydroxy-2,3,4,5-tetrahydrodipicolinate. L-Aspartate 4-semialdehyde + Pyruvate <=> (2S,4S)-4-Hydroxy-2,3,4,5-tetrahydrodipicolinate + H2O (R10147, EC 4.3.3.7). Catalysed by 4-hydroxy-tetrahydrodipicolinate synthase: HYG82_14580, dapA (HYG82_16215), HYG82_20145.
- L-2,4-Diaminobutanoate <=> 1,3-Diaminopropane. L-2,4-Diaminobutanoate <=> 1,3-Diaminopropane + CO2 (R07650, EC 4.1.1.86). Catalysed by L-2,4-diaminobutyrate decarboxylase: HYG82_14440.
- 5-Hydroxyectoine <=> (2S,3S)-2-Acetamido-3-hydroxy-4-aminobutyrate. 5-Hydroxyectoine + H2O <=> (2S,3S)-2-Acetamido-3-hydroxy-4-aminobutyrate (R13638, EC 3.5.4.44). Catalysed by ectoine hydrolase: HYG82_09925.
- 3-Oxopimeloyl-CoA <=> Glutaryl-CoA. 3-Oxopimeloyl-CoA + CoA <=> Glutaryl-CoA + Acetyl-CoA (R05586, EC 2.3.1.16). Catalysed by acetyl-CoA acyltransferase: HYG82_00515, HYG82_15405, HYG82_15555, HYG82_15630, HYG82_23090.
- (S)-Allantoin <=> Allantoate. (S)-Allantoin + H2O <=> Allantoate (R02425, EC 3.5.2.5). Catalysed by allantoinase: allB (HYG82_06635).
- Ammonia <=> L-Glutamine. ATP + L-Glutamate + Ammonia <=> ADP + Orthophosphate + L-Glutamine (R00253, EC 6.3.1.2). Catalysed by glutamine synthetase: glnA (HYG82_11540).
- Acrylic acid <=> Acrylamide. Acrylic acid + Ammonia <=> Acrylamide + H2O (R05551, EC 3.5.1.4). Catalysed by amidase: HYG82_05275, HYG82_20190.
- Methanethiol <=> Hydrogen sulfide. Methanethiol + Oxygen + H2O <=> Hydrogen sulfide + Formaldehyde + Hydrogen peroxide (R01851, EC 1.8.3.4). Catalysed by methanethiol oxidase: HYG82_12515.
- Thiosulfate <=> Sulfite. Thiosulfate + Cyanide ion <=> Sulfite + Thiocyanate (R01931, EC 2.8.1.1). Catalysed by thiosulfate/3-mercaptopyruvate sulfurtransferase: HYG82_14705, HYG82_14710.
- UDP-glucose <=> UDP-glucuronate. UDP-glucose + H2O + 2 NAD+ <=> UDP-glucuronate + 2 NADH + 2 H+ (R00286, EC 1.1.1.22). Catalysed by UDPglucose 6-dehydrogenase: HYG82_08745.
- O-Phospho-L-serine <=> L-Serine. O-Phospho-L-serine + H2O <=> L-Serine + Orthophosphate (R00582, EC 3.1.3.3). Catalysed by phosphoserine phosphatase: serB (HYG82_13900).
- Ethanol <=> Acetaldehyde. Ethanol + NAD+ <=> Acetaldehyde + NADH + H+ (R00754, EC 1.1.1.1). Catalysed by alcohol dehydrogenase, propanol-preferring: HYG82_04120, HYG82_12745.
- D-Fructose <=> D-Fructose 1-phosphate. ATP + D-Fructose <=> ADP + D-Fructose 1-phosphate (R00866, EC 2.7.1.3). Catalysed by ketohexokinase: HYG82_17180.
- D-Fructose 1-phosphate <=> Glycerone phosphate. D-Fructose 1-phosphate <=> Glycerone phosphate + D-Glyceraldehyde (R02568, EC 4.1.2.13). Catalysed by fructose-bisphosphate aldolase, class I: HYG82_00770; fructose-bisphosphate aldolase / 2-amino-3,7-dideoxy-D-threo-hept-6-ulosonate synthase: HYG82_17225.
- beta-D-Glucose <=> beta-D-Glucose 6-phosphate. ATP + beta-D-Glucose <=> ADP + beta-D-Glucose 6-phosphate (R01600, EC 2.7.1.2). Catalysed by glucokinase: HYG82_09200.
- alpha-D-Glucose <=> alpha-D-Glucose 6-phosphate. ATP + alpha-D-Glucose <=> ADP + alpha-D-Glucose 6-phosphate (R01786, EC 2.7.1.2). Catalysed by glucokinase: HYG82_09200.
- D-Glucose 1-phosphate <=> alpha-D-Glucose 6-phosphate (R00959, EC 5.4.2.2). Catalysed by phosphomannomutase / phosphoglucomutase: glmM (HYG82_13800).
- Butanoyl-CoA <=> Crotonoyl-CoA. Butanoyl-CoA + FAD <=> FADH2 + Crotonoyl-CoA (R01175, EC 1.3.8.1). Catalysed by butyryl-CoA dehydrogenase: HYG82_15795.
- Benzoyl phosphate <=> Benzoate. Benzoyl phosphate + H2O <=> Benzoate + Orthophosphate (R01421, EC 3.6.1.7). Catalysed by acylphosphatase: HYG82_07165.
- Pyridoxine <=> Pyridoxal. Pyridoxine + NADP+ <=> Pyridoxal + NADPH + H+ (R01708, EC 1.1.1.65). Catalysed by pyridoxine 4-dehydrogenase: HYG82_18540.
- L-Homoserine <=> O-Phospho-L-homoserine. ATP + L-Homoserine <=> ADP + O-Phospho-L-homoserine (R01771, EC 2.7.1.39). Catalysed by homoserine kinase: HYG82_10325.
- O-Phospho-L-homoserine <=> L-Threonine. O-Phospho-L-homoserine + H2O <=> L-Threonine + Orthophosphate (R01466, EC 4.2.3.1). Catalysed by threonine synthase: HYG82_09065, HYG82_09845, thrC (HYG82_14980), thrC (HYG82_22870).
- L-Homoserine <=> L-Aspartate 4-semialdehyde. L-Homoserine + NAD+ <=> L-Aspartate 4-semialdehyde + NADH + H+ (R01773, EC 1.1.1.3). Catalysed by homoserine dehydrogenase: HYG82_09235.
- L-Homoserine <=> L-Aspartate 4-semialdehyde. L-Homoserine + NADP+ <=> L-Aspartate 4-semialdehyde + NADPH + H+ (R01775, EC 1.1.1.3). Catalysed by homoserine dehydrogenase: HYG82_09235.
- L-Homoserine <=> O-Succinyl-L-homoserine. Succinyl-CoA + L-Homoserine <=> CoA + O-Succinyl-L-homoserine (R01777, EC 2.3.1.46). Catalysed by homoserine O-acetyltransferase/O-succinyltransferase: metX (HYG82_13915).
- 2-Dehydro-3-deoxy-L-rhamnonate <=> (S)-Lactaldehyde. 2-Dehydro-3-deoxy-L-rhamnonate <=> (S)-Lactaldehyde + Pyruvate (R02261, EC 4.1.2.53). Catalysed by 2-dehydro-3-deoxy-L-rhamnonate aldolase: HYG82_19310.
- N-Succinyl-LL-2,6-diaminoheptanedioate <=> LL-2,6-Diaminoheptanedioate. N-Succinyl-LL-2,6-diaminoheptanedioate + H2O <=> Succinate + LL-2,6-Diaminoheptanedioate (R02734, EC 3.5.1.18). Catalysed by succinyl-diaminopimelate desuccinylase: HYG82_16250.
- LL-2,6-Diaminoheptanedioate <=> meso-2,6-Diaminoheptanedioate (R02735, EC 5.1.1.7). Catalysed by diaminopimelate epimerase: dapF (HYG82_16245).
- meso-2,6-Diaminoheptanedioate <=> L-Lysine. meso-2,6-Diaminoheptanedioate <=> L-Lysine + CO2 (R00451, EC 4.1.1.20). Catalysed by diaminopimelate decarboxylase: lysA (HYG82_16240).
- 7-Methyl-3-oxo-6-octenoyl-CoA <=> 5-Methylhex-4-enoyl-CoA + Acetyl-CoA. 7-Methyl-3-oxo-6-octenoyl-CoA + CoA <=> 5-Methylhex-4-enoyl-CoA + Acetyl-CoA (R08091, EC 2.3.1.16). Catalysed by acetyl-CoA acyltransferase: HYG82_00515, HYG82_15405, HYG82_15555, HYG82_15630, HYG82_23090.
- 5-Methyl-3-oxo-4-hexenoyl-CoA <=> 3-Methylcrotonyl-CoA. 5-Methyl-3-oxo-4-hexenoyl-CoA + CoA <=> 3-Methylcrotonyl-CoA + Acetyl-CoA (R08095, EC 2.3.1.16). Catalysed by acetyl-CoA acyltransferase: HYG82_00515, HYG82_15405, HYG82_15555, HYG82_15630, HYG82_23090.
- 4-Hydroxyphenylglyoxylate <=> 4-Hydroxybenzaldehyde. 4-Hydroxyphenylglyoxylate <=> 4-Hydroxybenzaldehyde + CO2 (R02672, EC 4.1.1.7). Catalysed by benzoylformate decarboxylase: HYG82_05480.
- 2,3,4,5-Tetrahydrodipicolinate <=> (2S,4S)-4-Hydroxy-2,3,4,5-tetrahydrodipicolinate. 2,3,4,5-Tetrahydrodipicolinate + NAD+ + H2O <=> (2S,4S)-4-Hydroxy-2,3,4,5-tetrahydrodipicolinate + NADH + H+ (R04198, EC 1.17.1.8). Catalysed by 4-hydroxy-tetrahydrodipicolinate reductase: dapB (HYG82_16220).
- 2,3,4,5-Tetrahydrodipicolinate <=> (2S,4S)-4-Hydroxy-2,3,4,5-tetrahydrodipicolinate. 2,3,4,5-Tetrahydrodipicolinate + NADP+ + H2O <=> (2S,4S)-4-Hydroxy-2,3,4,5-tetrahydrodipicolinate + NADPH + H+ (R04199, EC 1.17.1.8). Catalysed by 4-hydroxy-tetrahydrodipicolinate reductase: dapB.
- 2,3,4,5-Tetrahydrodipicolinate <=> N-Succinyl-2-L-amino-6-oxoheptanedioate. Succinyl-CoA + 2,3,4,5-Tetrahydrodipicolinate + H2O <=> CoA + N-Succinyl-2-L-amino-6-oxoheptanedioate (R04365, EC 2.3.1.117). Catalysed by 2,3,4,5-tetrahydropyridine-2,6-dicarboxylate N-succinyltransferase: HYG82_16225.
- 3-Sulfocatechol <=> 2-Hydroxymuconate. 3-Sulfocatechol + Oxygen + H2O <=> 2-Hydroxymuconate + Sulfite (R07795, EC 1.13.11.2). Catalysed by catechol 2,3-dioxygenase: HYG82_22165.
- Ethanol <=> Acetaldehyde. Ethanol + 2 Ferricytochrome c <=> 2 Ferrocytochrome c + Acetaldehyde + 2 H+ (R05198, EC 1.1.2.8). Catalysed by alcohol dehydrogenase (cytochrome c): HYG82_03535.
- 1,2-Dichloroethane <=> 2-Chloroethanol. 1,2-Dichloroethane + H2O <=> 2-Chloroethanol + Hydrochloric acid (R05284, EC 3.8.1.5). Catalysed by haloalkane dehalogenase: HYG82_03430.
- 2-Chloroethanol <=> Chloroacetaldehyde. 2-Chloroethanol + 2 Ferricytochrome c <=> Chloroacetaldehyde + 2 Ferrocytochrome c + 2 H+ (R05285, EC 1.1.2.8). Catalysed by alcohol dehydrogenase (cytochrome c): HYG82_03535.
- Chloroacetaldehyde <=> Chloroacetic acid. Chloroacetaldehyde + NAD+ + H2O <=> Chloroacetic acid + NADH + H+ (R05286, EC 1.2.1.3). Catalysed by aldehyde dehydrogenase (NAD+): HYG82_00685, HYG82_03270, HYG82_06650, HYG82_15425, HYG82_21540.
- Chloroacetic acid <=> Glycolate. Chloroacetic acid + H2O <=> Glycolate + Hydrochloric acid (R05287, EC 3.8.1.2). Catalysed by 2-haloacid dehalogenase: HYG82_07910.
- trans-1,3-Dichloropropene <=> trans-3-Chloro-2-propene-1-ol. trans-1,3-Dichloropropene + H2O <=> trans-3-Chloro-2-propene-1-ol + Hydrochloric acid (R05367, EC 3.8.1.5). Catalysed by haloalkane dehalogenase: HYG82_03430.
- trans-3-Chloro-2-propene-1-ol <=> trans-3-Chloroallyl aldehyde. trans-3-Chloro-2-propene-1-ol + NAD+ <=> trans-3-Chloroallyl aldehyde + NADH + H+ (R05233, EC 1.1.1.1). Catalysed by alcohol dehydrogenase, propanol-preferring: HYG82_04120, HYG82_12745.
- trans-3-Chloroallyl aldehyde <=> trans-3-Chloroacrylic acid. trans-3-Chloroallyl aldehyde + H2O <=> trans-3-Chloroacrylic acid + 2 H+ (R05237, EC 1.2.1.3). Catalysed by aldehyde dehydrogenase (NAD+): HYG82_00685, HYG82_03270, HYG82_06650, HYG82_15425, HYG82_21540.
- cis-1,3-Dichloropropene <=> cis-3-Chloro-2-propene-1-ol. cis-1,3-Dichloropropene + H2O <=> cis-3-Chloro-2-propene-1-ol + Hydrochloric acid (R05368, EC 3.8.1.5). Catalysed by haloalkane dehalogenase: HYG82_03430.
- cis-3-Chloro-2-propene-1-ol <=> cis-3-Chloroallyl aldehyde. cis-3-Chloro-2-propene-1-ol + NAD+ <=> cis-3-Chloroallyl aldehyde + NADH + H+ (R05234, EC 1.1.1.1). Catalysed by alcohol dehydrogenase, propanol-preferring: HYG82_04120, HYG82_12745.
- cis-3-Chloroallyl aldehyde <=> cis-3-Chloroacrylic acid. cis-3-Chloroallyl aldehyde + H2O <=> cis-3-Chloroacrylic acid + 2 H+ (R05238, EC 1.2.1.3). Catalysed by aldehyde dehydrogenase (NAD+): HYG82_00685, HYG82_03270, HYG82_06650, HYG82_15425, HYG82_21540.
- 1,3,4,6-Tetrachloro-1,4-cyclohexadiene <=> 2,4,5-Trichloro-2,5-cyclohexadiene-1-ol. 1,3,4,6-Tetrachloro-1,4-cyclohexadiene + H2O <=> 2,4,5-Trichloro-2,5-cyclohexadiene-1-ol + Hydrochloric acid (R05369, EC 3.8.1.5). Catalysed by haloalkane dehalogenase: HYG82_03430.
- 2,4,5-Trichloro-2,5-cyclohexadiene-1-ol <=> 2,5-Dichloro-2,5-cyclohexadiene-1,4-diol. 2,4,5-Trichloro-2,5-cyclohexadiene-1-ol + H2O <=> 2,5-Dichloro-2,5-cyclohexadiene-1,4-diol + Hydrochloric acid (R05370, EC 3.8.1.5). Catalysed by haloalkane dehalogenase: HYG82_03430.
- 3-Vinylcatechol <=> 2-Hydroxy-6-oxoocta-2,4,7-trienoate. 3-Vinylcatechol + Oxygen <=> 2-Hydroxy-6-oxoocta-2,4,7-trienoate (R05404, EC 1.13.11.2). Catalysed by catechol 2,3-dioxygenase: HYG82_22165.
- Benzoylacetyl-CoA <=> Benzoyl-CoA. Benzoylacetyl-CoA + CoA <=> Benzoyl-CoA + Acetyl-CoA (R05506, EC 2.3.1.16). Catalysed by acetyl-CoA acyltransferase: HYG82_00515, HYG82_15405, HYG82_15555, HYG82_15630, HYG82_23090.
- 4-Chlorocatechol <=> 5-Chloro-2-hydroxymuconic semialdehyde. 4-Chlorocatechol + Oxygen <=> 5-Chloro-2-hydroxymuconic semialdehyde (R05406, EC 1.13.11.2). Catalysed by catechol 2,3-dioxygenase: HYG82_22165.
- 1-Hydroxymethylnaphthalene <=> 1-Naphthaldehyde. 1-Hydroxymethylnaphthalene + NAD+ <=> 1-Naphthaldehyde + NADH + H+ (R06917, EC 1.1.1.1). Catalysed by alcohol dehydrogenase, propanol-preferring: HYG82_04120, HYG82_12745.
- (2-Naphthyl)methanol <=> 2-Naphthaldehyde. (2-Naphthyl)methanol + NAD+ <=> 2-Naphthaldehyde + NADH + H+ (R06927, EC 1.1.1.1). Catalysed by alcohol dehydrogenase, propanol-preferring: HYG82_04120, HYG82_12745.
- 2-Phenylacetamide <=> Phenylacetic acid. 2-Phenylacetamide + H2O <=> Phenylacetic acid + Ammonia (R02540, EC 3.5.1.4). Catalysed by amidase: HYG82_05275, HYG82_20190.
- alpha-Oxo-benzeneacetic acid <=> Benzaldehyde. alpha-Oxo-benzeneacetic acid <=> Benzaldehyde + CO2 (R01764, EC 4.1.1.7). Catalysed by benzoylformate decarboxylase: HYG82_05480.
- beta-1,2,3,4,5,6-Hexachlorocyclohexane <=> beta-2,3,4,5,6-Pentachlorocyclohexanol. beta-1,2,3,4,5,6-Hexachlorocyclohexane + H2O <=> beta-2,3,4,5,6-Pentachlorocyclohexanol + Hydrochloric acid (R07669, EC 3.8.1.5). Catalysed by haloalkane dehalogenase: HYG82_03430.
- beta-2,3,4,5,6-Pentachlorocyclohexanol <=> beta-2,3,5,6-Tetrachloro-1,4-cyclohexanediol. beta-2,3,4,5,6-Pentachlorocyclohexanol + H2O <=> beta-2,3,5,6-Tetrachloro-1,4-cyclohexanediol + Hydrochloric acid (R07670, EC 3.8.1.5). Catalysed by haloalkane dehalogenase: HYG82_03430.
- Benzamide <=> Benzoate. Benzamide + H2O <=> Benzoate + Ammonia (R05590, EC 3.5.1.4). Catalysed by amidase: HYG82_05275, HYG82_20190.
- 2,4-Diamino-6-nitrotoluene <=> 2,4-Diamino-6-hydroxylaminotoluene (R08034, EC 1.2.7.1). Catalysed by pyruvate ferredoxin oxidoreductase alpha subunit: HYG82_00540; pyruvate ferredoxin oxidoreductase beta subunit: HYG82_00545.
- Links (R)-(+)-Citronellal and Citronellate. (R)-(+)-Citronellal + NAD+ + H2O <=> Citronellate + NADH + H+ (R08087, EC 1.2.1.-). Catalysed by citronellol/citronellal dehydrogenase: HYG82_12085.
- Links (S)-(-)-Citronellal and Citronellate. (S)-(-)-Citronellal + NAD+ + H2O <=> Citronellate + NADH + H+ (R08096, EC 1.2.1.-). Catalysed by citronellol/citronellal dehydrogenase: HYG82_12085.
- Links beta-Citronellol and (R)-(+)-Citronellal. beta-Citronellol + NAD+ <=> (R)-(+)-Citronellal + NADH + H+ (R10125, EC 1.1.1.-). Catalysed by citronellol/citronellal dehydrogenase: HYG82_12085.
- Links (-)-Citronellol and (S)-(-)-Citronellal. (-)-Citronellol + NAD+ <=> (S)-(-)-Citronellal + NADH + H+ (R10126, EC 1.1.1.-). Catalysed by citronellol/citronellal dehydrogenase: HYG82_12085.
- 3,24-Dioxocholest-4-en-26-oyl-CoA <=> 3-Oxochol-4-en-24-oyl-CoA. 3,24-Dioxocholest-4-en-26-oyl-CoA + CoA <=> 3-Oxochol-4-en-24-oyl-CoA + Propanoyl-CoA (R13467, EC 2.3.1.16). Catalysed by acetyl-CoA acyltransferase: HYG82_00515, HYG82_15405, HYG82_15555, HYG82_15630, HYG82_23090.
- 3,22-Dioxochol-4-en-24-oyl-CoA <=> 3-Oxopregnene-20-carboxyl-CoA. 3,22-Dioxochol-4-en-24-oyl-CoA + CoA <=> 3-Oxopregnene-20-carboxyl-CoA + Acetyl-CoA (R13471, EC 2.3.1.16). Catalysed by acetyl-CoA acyltransferase: HYG82_00515, HYG82_15405, HYG82_15555, HYG82_15630, HYG82_23090.
- 3-[(3aS,4S,5R,7aS)-5-Hydroxy-7a-methyl-1-oxooctahydro-1H-inden-4-yl]-3-oxopropanoyl-CoA <=> (3aS,4S,5R,7aS)-5-Hydroxy-7a-methyl-1-oxooctahydro-1H-indene-4-carboxyl-CoA + Acetyl-CoA. 3-[(3aS,4S,5R,7aS)-5-Hydroxy-7a-methyl-1-oxooctahydro-1H-inden-4-yl]-3-oxopropanoyl-CoA + CoA <=> (3aS,4S,5R,7aS)-5-Hydroxy-7a-methyl-1-oxooctahydro-1H-indene-4-carboxyl-CoA + Acetyl-CoA (R13479, EC 2.3.1.16). Catalysed by acetyl-CoA acyltransferase: HYG82_00515, HYG82_15405, HYG82_15555, HYG82_15630, HYG82_23090.
- 9-Carboxy-6-methyl-3,7-dioxononanoyl-CoA <=> 7-Carboxy-4-methyl-5-oxoheptanoyl-CoA. 9-Carboxy-6-methyl-3,7-dioxononanoyl-CoA + CoA <=> 7-Carboxy-4-methyl-5-oxoheptanoyl-CoA + Acetyl-CoA (R13483, EC 2.3.1.16). Catalysed by acetyl-CoA acyltransferase: HYG82_00515, HYG82_15405, HYG82_15555, HYG82_15630, HYG82_23090.

Other genes on the map:
- HYG82_03950: glucose 1-dehydrogenase [K22969; EC 1.1.1.47]
- HYG82_10175: cupin domain-containing protein [K26933; EC 4.2.99.25]
- HYG82_17850: cupin domain-containing protein [K26933; EC 4.2.99.25]

Modules complete in this genome:
- F420 biosynthesis, archaea (M00378)
- Assimilatory nitrate reduction, nitrate => ammonia (M00531)
- CAM (Crassulacean acid metabolism), dark (M00168)
- Semi-phosphorylative Entner-Doudoroff pathway, gluconate => glycerate-3P (M00308)

Related pathways:
- Glycolysis / Gluconeogenesis; Citrate cycle (TCA cycle); Pentose phosphate pathway; Fructose and mannose metabolism; Ascorbate and aldarate metabolism; Purine metabolism; Glycine, serine and threonine metabolism; Lysine biosynthesis; Lysine degradation; Tyrosine metabolism; Phenylalanine metabolism; Chlorocyclohexane and chlorobenzene degradation; Benzoate degradation; Inositol phosphate metabolism; Pyruvate metabolism; Chloroalkane and chloroalkene degradation; Naphthalene degradation; Aminobenzoate degradation; Glyoxylate and dicarboxylate metabolism; Styrene degradation; Methane metabolism; Carbon fixation by Calvin cycle; Other carbon fixation pathways; Vitamin B6 metabolism; Nicotinate and nicotinamide metabolism; Pinene, camphor and geraniol degradation; Nitrogen metabolism; Sulfur metabolism
